# Biosynthesis of secondary metabolites - Propithecus coquereli (Coquerel's sifaka) (part 3 of 3)
KEGG pathway pcoq01110
Organism: Propithecus coquereli (Coquerel's sifaka) (Eukaryotes > Animals > Mammals > Primates)
Genes are placed on KEGG's reference pathway by orthology. The organism may not use every step.

## Further reactions
L-2-Aminoadipate 6-semialdehyde <=> N6-(L-1,3-Dicarboxypropyl)-L-lysine. N6-(L-1,3-Dicarboxypropyl)-L-lysine + NAD+ + H2O <=> L-Glutamate + L-2-Aminoadipate 6-semialdehyde + NADH + H+ (R02313, EC 1.5.1.9). Catalysed by alpha-aminoadipic semialdehyde synthase: AASS (105817157).
N6-(L-1,3-Dicarboxypropyl)-L-lysine <=> L-Lysine. N6-(L-1,3-Dicarboxypropyl)-L-lysine + NADP+ + H2O <=> L-Lysine + 2-Oxoglutarate + NADPH + H+ (R00716, EC 1.5.1.8). Catalysed by alpha-aminoadipic semialdehyde synthase: AASS.
L-2-Aminoadipate <=> L-2-Aminoadipate 6-semialdehyde. L-2-Aminoadipate 6-semialdehyde + NAD+ + H2O <=> L-2-Aminoadipate + NADH + H+ (R03102, EC 1.2.1.31). Catalysed by aldehyde dehydrogenase family 7 member A1: ALDH7A1.
L-2-Aminoadipate <=> L-2-Aminoadipate 6-semialdehyde. L-2-Aminoadipate 6-semialdehyde + NADP+ + H2O <=> L-2-Aminoadipate + NADPH + H+ (R03103, EC 1.2.1.31). Catalysed by aldehyde dehydrogenase family 7 member A1: ALDH7A1.
S-Adenosyl-L-methionine <=> S-Adenosylmethioninamine. S-Adenosyl-L-methionine + H+ <=> S-Adenosylmethioninamine + CO2 (R00178, EC 4.1.1.50). Catalysed by S-adenosylmethionine decarboxylase: AMD1 (105815919).
L-Arginine <=> Urea + L-Ornithine. L-Arginine + H2O <=> L-Ornithine + Urea (R00551, EC 3.5.3.1). Catalysed by arginase: ARG2 (105819840), ARG1 (105827149).
L-Arginine <=> L-Citrulline. 2 L-Arginine + 4 Oxygen + 3 NADPH + 3 H+ <=> 2 Nitric oxide + 2 L-Citrulline + 3 NADP+ + 4 H2O (R00557, EC 1.14.13.39). Catalysed by nitric-oxide synthase, brain: NOS1 (105825189); nitric-oxide synthase, inducible: NOS2 (105813504); nitric-oxide synthase, endothelial: NOS3 (105824632).
L-Arginine <=> Agmatine. L-Arginine <=> Agmatine + CO2 (R00566, EC 4.1.1.19). Catalysed by arginine decarboxylase: AZIN2 (105808558).
Propanoyl-CoA <=> (S)-Methylmalonyl-CoA. ATP + Propanoyl-CoA + HCO3- <=> ADP + Orthophosphate + (S)-Methylmalonyl-CoA (R01859, EC 6.4.1.3). Catalysed by propionyl-CoA carboxylase alpha subunit: PCCA (105810436); propionyl-CoA carboxylase beta subunit: PCCB (105825539).
Isocitrate <=> 2-Oxoglutarate. Isocitrate + NAD+ <=> 2-Oxoglutarate + CO2 + NADH + H+ (R00709, EC 1.1.1.41). Catalysed by isocitrate dehydrogenase (NAD+): IDH3A (105816460), IDH3G (105824533), IDH3B (105827609).
Isocitrate <=> Oxalosuccinate. Isocitrate + NADP+ <=> Oxalosuccinate + NADPH + H+ (R01899, EC 1.1.1.42). Catalysed by isocitrate dehydrogenase: IDH2 (105809855), IDH1 (105823911).
Oxalosuccinate <=> 2-Oxoglutarate. Oxalosuccinate <=> 2-Oxoglutarate + CO2 (R00268, EC 1.1.1.42). Catalysed by isocitrate dehydrogenase: IDH2, IDH1.
(S)-Malate <=> Fumarate. (S)-Malate <=> Fumarate + H2O (R01082, EC 4.2.1.2). Catalysed by fumarate hydratase, class II: FH (105810405).
D-Glucose 1-phosphate <=> alpha-D-Glucose 6-phosphate (R00959, EC 5.4.2.2). Catalysed by phosphoglucomutase: PGM1 (105806348); phosphoglucomutase / phosphopentomutase: PGM2 (105810513).
alpha-D-Glucose 6-phosphate <=> beta-D-Glucose 6-phosphate (R02739, EC 5.3.1.9). Catalysed by glucose-6-phosphate isomerase: GPI (105816198).
beta-D-Glucose 6-phosphate <=> D-Glucono-1,5-lactone 6-phosphate. beta-D-Glucose 6-phosphate + NADP+ <=> D-Glucono-1,5-lactone 6-phosphate + NADPH + H+ (R02736, EC 1.1.1.363, 1.1.1.49). Catalysed by glucose-6-phosphate 1-dehydrogenase: G6PD (105824537); hexose-6-phosphate dehydrogenase: H6PD (105824894).
D-Glucono-1,5-lactone 6-phosphate <=> 6-Phospho-D-gluconate. D-Glucono-1,5-lactone 6-phosphate + H2O <=> 6-Phospho-D-gluconate (R02035, EC 3.1.1.31). Catalysed by 6-phosphogluconolactonase: PGLS (105818170); hexose-6-phosphate dehydrogenase: H6PD.
6-Phospho-D-gluconate <=> D-Ribulose 5-phosphate. 6-Phospho-D-gluconate + NADP+ <=> D-Ribulose 5-phosphate + CO2 + NADPH + H+ (R01528, EC 1.1.1.44). Catalysed by 6-phosphogluconate dehydrogenase: PGD (105824889).
6-Phospho-D-gluconate <=> D-Ribulose 5-phosphate. 6-Phospho-D-gluconate + NAD+ <=> D-Ribulose 5-phosphate + CO2 + NADH + H+ (R10221, EC 1.1.1.343). Catalysed by 6-phosphogluconate dehydrogenase: PGD.
beta-D-Glucose 6-phosphate <=> D-Glucono-1,5-lactone 6-phosphate. beta-D-Glucose 6-phosphate + NAD+ <=> D-Glucono-1,5-lactone 6-phosphate + NADH + H+ (R10907, EC 1.1.1.363). Catalysed by glucose-6-phosphate 1-dehydrogenase: G6PD.
alpha-D-Glucose 6-phosphate <=> beta-D-Fructose 6-phosphate (R02740, EC 5.3.1.9). Catalysed by glucose-6-phosphate isomerase: GPI.
alpha-D-Glucose 6-phosphate <=> D-Fructose 6-phosphate (R13199, EC 5.3.1.9). Catalysed by glucose-6-phosphate isomerase: GPI.
D-Glucose 1-phosphate <=> D-Glucose 6-phosphate (R08639, EC 5.4.2.2). Catalysed by phosphoglucomutase: PGM1.
D-Glucose 6-phosphate <=> D-Glucose. ATP + D-Glucose <=> ADP + D-Glucose 6-phosphate (R00299, EC 2.7.1.1, 2.7.1.2). Catalysed by hexokinase: HK1 (105821686), HKDC1 (105821696), HK3 (105823514), HK2 (105826871); glucokinase: GCK (105812466).
D-Glucono-1,5-lactone <=> D-Gluconic acid. D-Glucono-1,5-lactone + H2O <=> D-Gluconic acid (R01519, EC 3.1.1.17). Catalysed by gluconolactonase: RGN (105816852).
D-Gluconic acid <=> 6-Phospho-D-gluconate. ATP + D-Gluconic acid <=> ADP + 6-Phospho-D-gluconate (R01737, EC 2.7.1.12). Catalysed by gluconokinase: IDNK (105806801).
D-Glucose 6-phosphate <=> D-Glucose. D-Glucose 6-phosphate + H2O <=> D-Glucose + Orthophosphate (R00303, EC 3.1.3.9). Catalysed by glucose-6-phosphatase: G6PC2 (105815560), G6PC1 (105820265), G6PC3 (105822129).
D-Glucose 6-phosphate <=> D-Fructose 6-phosphate (R00771, EC 5.3.1.9). Catalysed by glucose-6-phosphate isomerase: GPI.
D-Glucose 6-phosphate <=> 1D-myo-Inositol 3-phosphate (R07324, EC 5.5.1.4). Catalysed by myo-inositol-1-phosphate synthase: ISYNA1 (105818140).
1D-myo-Inositol 3-phosphate <=> myo-Inositol. 1D-myo-Inositol 3-phosphate + H2O <=> myo-Inositol + Orthophosphate (R01187, EC 3.1.3.25). Catalysed by myo-inositol-1(or 4)-monophosphatase: IMPA2 (105814874), 105825426, 105825427.
Starch <=> D-Glucose 1-phosphate. Starch + Orthophosphate <=> Amylose + D-Glucose 1-phosphate (R02111, EC 2.4.1.1). Catalysed by glycogen phosphorylase: PYGB (105818907), PYGL (105825883), PYGM (105827378); glycogen debranching enzyme: AGL (105818734).
Starch <=> Maltose + Dextrin. Starch <=> Dextrin + Maltose (R02112, EC 3.2.1.1). Catalysed by alpha-amylase: AMY2B (105818742).
Maltodextrin <=> Maltose. Maltodextrin + H2O <=> Maltose (R11262, EC 3.2.1.1). Catalysed by alpha-amylase: AMY2B.
alpha,alpha-Trehalose <=> D-Glucose. alpha,alpha-Trehalose + H2O <=> 2 D-Glucose (R00010, EC 3.2.1.28). Catalysed by alpha,alpha-trehalase: TREH (105819208).
Succinate <=> Succinyl-CoA. GTP + Succinate + CoA <=> GDP + Orthophosphate + Succinyl-CoA (R00432, EC 6.2.1.4). Catalysed by succinyl-CoA synthetase alpha subunit: SUCLG1 (105810292); succinyl-CoA synthetase beta subunit: SUCLA2 (105813727), SUCLG2 (105815822).
Succinate <=> Succinyl-CoA. ITP + Succinate + CoA <=> IDP + Orthophosphate + Succinyl-CoA (R00727, EC 6.2.1.4). Catalysed by succinyl-CoA synthetase alpha subunit: SUCLG1; succinyl-CoA synthetase beta subunit: SUCLA2, SUCLG2.
Succinate <=> Fumarate. Quinone + Succinate <=> Hydroquinone + Fumarate (R02164, EC 1.3.5.1). Catalysed by succinate dehydrogenase (ubiquinone) flavoprotein subunit: SDHA (105823056); succinate dehydrogenase (ubiquinone) iron-sulfur subunit: SDHB (105824864); succinate dehydrogenase (ubiquinone) membrane anchor subunit: SDHD (105822197), 105827532.
L-Threonine <=> 2-Oxobutanoate. L-Threonine <=> 2-Oxobutanoate + Ammonia (R00996, EC 4.3.1.19). Catalysed by L-serine/L-threonine ammonia-lyase: SDS, SDSL.
Fe-coproporphyrin III <=> Coproporphyrin III. Fe-coproporphyrin III + 2 H+ <=> Coproporphyrin III + Fe2+ (R11329, EC 4.99.1.9). Catalysed by protoporphyrin/coproporphyrin ferrochelatase: FECH.
Aminofructose 6-phosphate <=> Iminoerythrose 4-phosphate. Aminofructose 6-phosphate + D-Ribose 5-phosphate <=> Iminoerythrose 4-phosphate + Sedoheptulose 7-phosphate (R06590, EC 2.2.1.1). Catalysed by transketolase: TKTL2, TKT, TKTL1.
Cadaverine <=> 5-Aminopentanal. Cadaverine + H2O + Oxygen <=> 5-Aminopentanal + Ammonia + Hydrogen peroxide (R06740, EC 1.4.3.21). Catalysed by primary-amine oxidase: AOC2.
AMP <=> ADP. ADP + H2O <=> AMP + Orthophosphate (R00122, EC 3.6.1.5). Catalysed by apyrase: ENTPD3, ENTPD1, ENTPD8.
AMP <=> ADP. ATP + AMP <=> 2 ADP (R00127, EC 2.7.4.3). Catalysed by adenylate kinase: AK4 (105806375), AK8 (105806549), AK1 (105806602), AK2 (105808624), AK7 (105814957), AK5 (105823806); adenylate/nucleoside-diphosphate kinase: AK9.
AMP <=> IMP. AMP + H2O <=> IMP + Ammonia (R00181, EC 3.5.4.6). Catalysed by AMP deaminase: AMPD1 (105810587), AMPD2 (105813749), AMPD3 (105818288).
IMP <=> 1-(5'-Phosphoribosyl)-5-formamido-4-imidazolecarboxamide. IMP + H2O <=> 1-(5'-Phosphoribosyl)-5-formamido-4-imidazolecarboxamide (R01127, EC 3.5.4.10). Catalysed by phosphoribosylaminoimidazolecarboxamide formyltransferase / IMP cyclohydrolase: ATIC (105816134).
IMP <=> Xanthosine 5'-phosphate. IMP + NAD+ + H2O <=> Xanthosine 5'-phosphate + NADH + H+ (R01130, EC 1.1.1.205). Catalysed by IMP dehydrogenase: IMPDH2 (105818456), IMPDH1 (105826765).
Xanthosine 5'-phosphate <=> Xanthine. Xanthosine 5'-phosphate + Diphosphate <=> Xanthine + 5-Phospho-alpha-D-ribose 1-diphosphate (R02142, EC 2.4.2.8). Catalysed by hypoxanthine phosphoribosyltransferase: HPRT1 (105817690).
Xanthosine 5'-phosphate <=> Xanthosine. Xanthosine 5'-phosphate + H2O <=> Xanthosine + Orthophosphate (R02719, EC 3.1.3.5). Catalysed by 5'-nucleotidase: NT5M (105808517), NT5C1A (105812291), NT5C1B (105817395), NT5DC4 (105820303), NT5C2 (105824321), NT5C (105824780); 5'-nucleotidase: NT5E (105805337).
Xanthosine <=> Xanthine. Xanthosine + Orthophosphate <=> Xanthine + alpha-D-Ribose 1-phosphate (R02297, EC 2.4.2.1). Catalysed by purine-nucleoside phosphorylase: PNP (105814489).
AMP <=> ADP. Nucleoside triphosphate + AMP <=> NDP + ADP (R00333, EC 2.7.4.10). Catalysed by nucleoside-triphosphate--adenylate kinase: AK3 (105817255).
L-Asparagine <=> L-Aspartate. L-Asparagine + H2O <=> L-Aspartate + Ammonia (R00485, EC 3.5.1.1). Catalysed by L-asparaginase / beta-aspartyl-peptidase: ASRGL1 (105827465).
Sulfate <=> Adenylyl sulfate. ATP + Sulfate <=> Diphosphate + Adenylyl sulfate (R00529, EC 2.7.7.4). Catalysed by 3'-phosphoadenosine 5'-phosphosulfate synthase: PAPSS1 (105818971), PAPSS2 (105822712).
L-Asparagine <=> L-Aspartate. ATP + L-Aspartate + L-Glutamine + H2O <=> AMP + Diphosphate + L-Asparagine + L-Glutamate (R00578, EC 6.3.5.4). Catalysed by asparagine synthase (glutamine-hydrolysing): ASNS (105813165).
N-Acetylornithine <=> L-Ornithine. N-Acetylornithine + H2O <=> Acetate + L-Ornithine (R00669, EC 3.5.1.14). Catalysed by aminoacylase: ACY1 (105820431).
(S)-Lactate <=> Pyruvate. (S)-Lactate + NAD+ <=> Pyruvate + NADH + H+ (R00703, EC 1.1.1.27). Catalysed by L-lactate dehydrogenase: 105806791, LDHB (105807558), 105812373, 105817330, LDHA (105818307), LDHAL6A (105818312), 105819985, 105825556, 105826436.
Ethanol <=> Acetaldehyde. Ethanol + NADP+ <=> Acetaldehyde + NADPH + H+ (R00746, EC 1.1.1.2). Catalysed by alcohol dehydrogenase (NADP+): AKR1A1 (105814133).
Ethanol <=> Acetaldehyde. Ethanol + NAD+ <=> Acetaldehyde + NADH + H+ (R00754, EC 1.1.1.1). Catalysed by S-(hydroxymethyl)glutathione dehydrogenase / alcohol dehydrogenase: 105807641; alcohol dehydrogenase 1/7: ADH1C (105807643), ADH7 (105807656).
5-Phosphoribosylamine <=> 5-Phospho-alpha-D-ribose 1-diphosphate. 5-Phosphoribosylamine + Diphosphate + L-Glutamate <=> L-Glutamine + 5-Phospho-alpha-D-ribose 1-diphosphate + H2O (R01072, EC 2.4.2.14). Catalysed by amidophosphoribosyltransferase: PPAT (105807675).
L-Leucine <=> 4-Methyl-2-oxopentanoate. L-Leucine + 2-Oxoglutarate <=> 4-Methyl-2-oxopentanoate + L-Glutamate (R01090, EC 2.6.1.42). Catalysed by branched-chain amino acid aminotransferase: BCAT1, BCAT2.
Butanoyl-CoA <=> Crotonoyl-CoA. Butanoyl-CoA + FAD <=> FADH2 + Crotonoyl-CoA (R01175, EC 1.3.3.6, 1.3.8.1, 1.3.8.7). Catalysed by acyl-CoA oxidase: ACOX3, ACOX1; butyryl-CoA dehydrogenase: ACADS (105815089); acyl-CoA dehydrogenase: ACADM (105823860); short-chain 2-methylacyl-CoA dehydrogenase: ACADSB (105808716).
alpha-D-Glucose <=> beta-D-Glucose (R01602, EC 5.1.3.3). Catalysed by aldose 1-epimerase: GALM (105818009).
beta-D-Glucose <=> beta-D-Glucose 6-phosphate. ATP + beta-D-Glucose <=> ADP + beta-D-Glucose 6-phosphate (R01600, EC 2.7.1.1, 2.7.1.2). Catalysed by hexokinase: HK1, HKDC1, HK3, HK2; glucokinase: GCK.
beta-D-Glucose <=> beta-D-Glucose 6-phosphate. beta-D-Glucose + ADP <=> beta-D-Glucose 6-phosphate + AMP (R09086, EC 2.7.1.147). Catalysed by ADP-dependent glucokinase: ADPGK (105807301).
alpha-D-Glucose <=> alpha-D-Glucose 6-phosphate. ATP + alpha-D-Glucose <=> ADP + alpha-D-Glucose 6-phosphate (R01786, EC 2.7.1.1, 2.7.1.2). Catalysed by hexokinase: HK1, HKDC1, HK3, HK2; glucokinase: GCK.
(S)-3-Hydroxybutanoyl-CoA <=> Acetoacetyl-CoA. (S)-3-Hydroxybutanoyl-CoA + NAD+ <=> Acetoacetyl-CoA + NADH + H+ (R01975, EC 1.1.1.35). Catalysed by 3-hydroxyacyl-CoA dehydrogenase: HADH (105818970); enoyl-CoA hydratase / 3-hydroxyacyl-CoA dehydrogenase / 3,2-trans-enoyl-CoA isomerase: EHHADH (105808288).
2-Hexaprenyl-3-methyl-5-hydroxy-6-methoxy-1,4-benzoquinone <=> Ubiquinone-6. 2-Hexaprenyl-3-methyl-5-hydroxy-6-methoxy-1,4-benzoquinone + S-Adenosyl-L-methionine <=> Ubiquinone-6 + S-Adenosyl-L-homocysteine (R02175, EC 2.1.1.64). Catalysed by polyprenyldihydroxybenzoate methyltransferase / 3-demethylubiquinol 3-O-methyltransferase: COQ3.
Bilirubin <=> Bilirubin beta-diglucuronide. 2 UDP-glucuronate + Bilirubin <=> 2 UDP + Bilirubin beta-diglucuronide (R02389, EC 2.4.1.17). Catalysed by glucuronosyltransferase: 105809070, 105811595, 105813987, 105819285, 105819289, 105819290, 105819296, 105819298, 105819299, 105819301, 105822366, 105822636, UGT2A1 (105822788).
Bilirubin beta-diglucuronide <=> D-Urobilinogen. Bilirubin beta-diglucuronide + 2 H2O + 3 Reduced acceptor <=> D-Urobilinogen + 2 D-Glucuronate + 3 Acceptor (R04979, EC 3.2.1.31). Catalysed by beta-glucuronidase: GUSB (105807071).
Bilirubin <=> Biliverdin. Bilirubin + NAD+ <=> Biliverdin + NADH + H+ (R02391, EC 1.3.1.24). Catalysed by biliverdin reductase: BLVRA (105812487); biliverdin reductase / flavin reductase: BLVRB (105820481).
Bilirubin <=> Biliverdin. Bilirubin + NADP+ <=> Biliverdin + NADPH + H+ (R02393, EC 1.3.1.24). Catalysed by biliverdin reductase: BLVRA; biliverdin reductase / flavin reductase: BLVRB.
Long-chain acyl-CoA <=> Long-chain fatty acid. Long-chain acyl-CoA + H2O <=> Long-chain fatty acid + CoA (R09450, EC 3.1.2.2). Catalysed by acyl-coenzyme A thioesterase 1/2/4: 105819752, 105819889, 105819890, 105819934, 105819935; acyl-coenzyme A thioesterase THEM4: THEM4 (105821748); acyl-coenzyme A thioesterase 7: ACOT7 (105824975); acyl-coenzyme A thioesterase THEM5: THEM5 (105821750).
Long-chain acyl-CoA <=> Long-chain alcohol. Long-chain acyl-CoA + 2 NADPH + 2 H+ <=> Long-chain alcohol + 2 NADP+ + CoA (R10104, EC 1.2.1.84). Catalysed by alcohol-forming fatty acyl-CoA reductase: FAR2 (105807602), FAR1 (105818441).
(S)-3-Hydroxybutanoyl-CoA <=> Crotonoyl-CoA. (S)-3-Hydroxybutanoyl-CoA <=> Crotonoyl-CoA + H2O (R03026, EC 4.2.1.17). Catalysed by enoyl-CoA hydratase: ECHS1 (105823476); enoyl-CoA hydratase / 3-hydroxyacyl-CoA dehydrogenase / 3,2-trans-enoyl-CoA isomerase: EHHADH; enoyl-CoA hydratase / long-chain 3-hydroxyacyl-CoA dehydrogenase: HADHA (105816928).
(S)-2-Methylbutanoyl-CoA <=> 2-Methylbut-2-enoyl-CoA. (S)-2-Methylbutanoyl-CoA + Acceptor <=> 2-Methylbut-2-enoyl-CoA + Reduced acceptor (R03172, EC 1.3.8.1, 1.3.8.5, 1.3.8.7). Catalysed by butyryl-CoA dehydrogenase: ACADS; acyl-CoA dehydrogenase: ACADM; short-chain 2-methylacyl-CoA dehydrogenase: ACADSB.
Links (S)-2-Methylbutanoyl-CoA and CoA. (S)-2-Methylbutanoyl-CoA + Enzyme N6-(dihydrolipoyl)lysine <=> CoA + [Dihydrolipoyllysine-residue (2-methylpropanoyl)transferase] S-(2-methylbutanoyl)dihydrolipoyllysine (R03174, EC 2.3.1.168). Catalysed by 2-oxoisovalerate dehydrogenase E2 component (dihydrolipoyl transacylase): DBT (105818735).
Lathosterol <=> 5alpha-Cholest-8-en-3beta-ol (R03353, EC 5.3.3.5). Catalysed by cholestenol Delta-isomerase: EBP.
Calcidiol <=> Vitamin D3. Calcidiol + [Oxidized NADPH---hemoprotein reductase] + H2O <=> Vitamin D3 + [Reduced NADPH---hemoprotein reductase] + Oxygen (R03611, EC 1.14.14.24). Catalysed by vitamin D 25-hydroxylase: CYP2R1 (105818445).
5-Phosphoribosylamine <=> 5'-Phosphoribosylglycinamide. ATP + 5-Phosphoribosylamine + Glycine <=> ADP + Orthophosphate + 5'-Phosphoribosylglycinamide (R04144, EC 6.3.4.13). Catalysed by phosphoribosylamine--glycine ligase / phosphoribosylglycinamide formyltransferase / phosphoribosylformylglycinamidine cyclo-ligase: GART (105820825).
5'-Phosphoribosylglycinamide <=> 5'-Phosphoribosyl-N-formylglycinamide. 10-Formyltetrahydrofolate + 5'-Phosphoribosylglycinamide <=> Tetrahydrofolate + 5'-Phosphoribosyl-N-formylglycinamide (R04325, EC 2.1.2.2). Catalysed by phosphoribosylamine--glycine ligase / phosphoribosylglycinamide formyltransferase / phosphoribosylformylglycinamidine cyclo-ligase: GART.
5'-Phosphoribosyl-N-formylglycinamide <=> 2-(Formamido)-N1-(5'-phosphoribosyl)acetamidine. ATP + 5'-Phosphoribosyl-N-formylglycinamide + L-Glutamine + H2O <=> ADP + Orthophosphate + 2-(Formamido)-N1-(5'-phosphoribosyl)acetamidine + L-Glutamate (R04463, EC 6.3.5.3). Catalysed by phosphoribosylformylglycinamidine synthase: PFAS (105819478).
2-(Formamido)-N1-(5'-phosphoribosyl)acetamidine <=> Aminoimidazole ribotide. ATP + 2-(Formamido)-N1-(5'-phosphoribosyl)acetamidine <=> ADP + Orthophosphate + Aminoimidazole ribotide (R04208, EC 6.3.3.1). Catalysed by phosphoribosylamine--glycine ligase / phosphoribosylglycinamide formyltransferase / phosphoribosylformylglycinamidine cyclo-ligase: GART.
1-(5-Phospho-D-ribosyl)-5-amino-4-imidazolecarboxylate <=> Aminoimidazole ribotide. 1-(5-Phospho-D-ribosyl)-5-amino-4-imidazolecarboxylate <=> Aminoimidazole ribotide + CO2 (R04209, EC 4.1.1.21). Catalysed by phosphoribosylaminoimidazole carboxylase / phosphoribosylaminoimidazole-succinocarboxamide synthase: PAICS (105807688).
1-(5-Phospho-D-ribosyl)-5-amino-4-imidazolecarboxylate <=> 1-(5'-Phosphoribosyl)-5-amino-4-(N-succinocarboxamide)-imidazole. ATP + 1-(5-Phospho-D-ribosyl)-5-amino-4-imidazolecarboxylate + L-Aspartate <=> ADP + Orthophosphate + 1-(5'-Phosphoribosyl)-5-amino-4-(N-succinocarboxamide)-imidazole (R04591, EC 6.3.2.6). Catalysed by phosphoribosylaminoimidazole carboxylase / phosphoribosylaminoimidazole-succinocarboxamide synthase: PAICS.
1-(5'-Phosphoribosyl)-5-amino-4-(N-succinocarboxamide)-imidazole <=> 1-(5'-Phosphoribosyl)-5-amino-4-imidazolecarboxamide. 1-(5'-Phosphoribosyl)-5-amino-4-(N-succinocarboxamide)-imidazole <=> Fumarate + 1-(5'-Phosphoribosyl)-5-amino-4-imidazolecarboxamide (R04559, EC 4.3.2.2). Catalysed by adenylosuccinate lyase: ADSL (105805237).
1-(5'-Phosphoribosyl)-5-amino-4-imidazolecarboxamide <=> 1-(5'-Phosphoribosyl)-5-formamido-4-imidazolecarboxamide. 10-Formyltetrahydrofolate + 1-(5'-Phosphoribosyl)-5-amino-4-imidazolecarboxamide <=> Tetrahydrofolate + 1-(5'-Phosphoribosyl)-5-formamido-4-imidazolecarboxamide (R04560, EC 2.1.2.3). Catalysed by phosphoribosylaminoimidazolecarboxamide formyltransferase / IMP cyclohydrolase: ATIC.
(2S,3S)-3-Hydroxy-2-methylbutanoyl-CoA <=> 2-Methylacetoacetyl-CoA. (2S,3S)-3-Hydroxy-2-methylbutanoyl-CoA + NAD+ <=> 2-Methylacetoacetyl-CoA + NADH + H+ (R04203, EC 1.1.1.178, 1.1.1.35). Catalysed by 3-hydroxyacyl-CoA dehydrogenase: HADH; enoyl-CoA hydratase / 3-hydroxyacyl-CoA dehydrogenase / 3,2-trans-enoyl-CoA isomerase: EHHADH; 3-hydroxyacyl-CoA dehydrogenase / 3-hydroxy-2-methylbutyryl-CoA dehydrogenase: HSD17B10 (105823442).
(2S,3S)-3-Hydroxy-2-methylbutanoyl-CoA <=> 2-Methylbut-2-enoyl-CoA. (2S,3S)-3-Hydroxy-2-methylbutanoyl-CoA <=> 2-Methylbut-2-enoyl-CoA + H2O (R04204, EC 4.2.1.17). Catalysed by enoyl-CoA hydratase: ECHS1; enoyl-CoA hydratase / 3-hydroxyacyl-CoA dehydrogenase / 3,2-trans-enoyl-CoA isomerase: EHHADH; enoyl-CoA hydratase / long-chain 3-hydroxyacyl-CoA dehydrogenase: HADHA.
Lathosterol <=> 7-Dehydrocholesterol. Lathosterol + 2 Ferrocytochrome b5 + Oxygen + 2 H+ <=> 7-Dehydrocholesterol + 2 Ferricytochrome b5 + 2 H2O (R07215, EC 1.14.19.20). Catalysed by Delta7-sterol 5-desaturase: SC5D.
1,7-Dimethylxanthine <=> Caffeine. Caffeine + NADPH + Oxygen + H+ <=> 1,7-Dimethylxanthine + NADP+ + Formaldehyde + H2O (R07939, EC 1.14.14.1). Catalysed by cytochrome P450 family 1 subfamily A2: CYP1A2 (105807254).
1,7-Dimethylxanthine <=> 5-Acetylamino-6-formylamino-3-methyluracil (R07940, EC 2.3.1.5). Catalysed by arylamine N-acetyltransferase: 105825236, 105825299.
1,7-Dimethylxanthine <=> 1,7-Dimethyluric acid. 1,7-Dimethylxanthine + Oxygen + H2O <=> 1,7-Dimethyluric acid + Hydrogen peroxide (R07977, EC 1.17.3.2). Catalysed by xanthine dehydrogenase/oxidase: XDH (105816951).
alpha-D-Glucose <=> alpha-D-Glucose 6-phosphate. alpha-D-Glucose + ADP <=> alpha-D-Glucose 6-phosphate + AMP (R09085, EC 2.7.1.147). Catalysed by ADP-dependent glucokinase: ADPGK.
Very-long-chain (3R)-3-hydroxyacyl-CoA <=> Very-long-chain 3-oxoacyl-CoA. Very-long-chain (3R)-3-hydroxyacyl-CoA + NADP+ <=> Very-long-chain 3-oxoacyl-CoA + NADPH + H+ (R10826, EC 1.1.1.330). Catalysed by 17beta-estradiol 17-dehydrogenase / very-long-chain 3-oxoacyl-CoA reductase: HSD17B12 (105819143).
Very-long-chain (3R)-3-hydroxyacyl-CoA <=> Very-long-chain trans-2,3-dehydroacyl-CoA. Very-long-chain (3R)-3-hydroxyacyl-CoA <=> Very-long-chain trans-2,3-dehydroacyl-CoA + H2O (R10827, EC 4.2.1.134). Catalysed by very-long-chain (3R)-3-hydroxyacyl-CoA dehydratase: HACD2 (105806472), HACD3 (105810816), HACD1 (105823651), HACD4 (105826990).
Very-long-chain trans-2,3-dehydroacyl-CoA <=> Very-long-chain acyl-CoA. Very-long-chain acyl-CoA + NADP+ <=> Very-long-chain trans-2,3-dehydroacyl-CoA + NADPH + H+ (R10828, EC 1.3.1.93). Catalysed by very-long-chain enoyl-CoA reductase: TECR (105808984).
UDP-glucose <=> D-Glucose 1-phosphate. UDP-glucose + H2O <=> UMP + D-Glucose 1-phosphate (R00287, EC 3.6.1.9). Catalysed by ectonucleotide pyrophosphatase/phosphodiesterase family member 1/3: ENPP3 (105827150), ENPP1 (105827204).
UDP-glucose <=> D-Glucose 1-phosphate. UTP + D-Glucose 1-phosphate <=> Diphosphate + UDP-glucose (R00289, EC 2.7.7.9). Catalysed by UTP--glucose-1-phosphate uridylyltransferase: UGP2 (105806140).
UDP-glucose <=> Amylose. UDP-glucose + Amylose <=> UDP + Amylose (R00292, EC 2.4.1.11). Catalysed by glycogen synthase: GYS2 (105807559), GYS1 (105809313); glycogenin: GYG1 (105809159), GYG2 (105820337).
D-Fructose <=> D-Fructose 6-phosphate. ATP + D-Fructose <=> ADP + D-Fructose 6-phosphate (R00760, EC 2.7.1.1). Catalysed by hexokinase: HK1, HKDC1, HK3, HK2.
Sucrose <=> D-Fructose. Sucrose + H2O <=> D-Fructose + D-Glucose (R00801, EC 3.2.1.20). Catalysed by maltase-glucoamylase: MGAM (105814716); lysosomal alpha-glucosidase: GAA (105825318); neutral alpha-glucosidase C: GANC (105814390).
(S)-3-Methyl-2-oxopentanoic acid + Enzyme N6-(lipoyl)lysine <=> [Dihydrolipoyllysine-residue (2-methylpropanoyl)transferase] S-(2-methylbutanoyl)dihydrolipoyllysine + CO2 (R04225, EC 1.2.4.4). Catalysed by 2-oxoisovalerate dehydrogenase E1 component subunit alpha: BCKDHA (105820564); 2-oxoisovalerate dehydrogenase E1 component subunit beta: BCKDHB (105811771).
Episterol + 2 Ferrocytochrome b5 + Oxygen + 2 H+ <=> 5,7,24(28)-Ergostatrienol + 2 Ferricytochrome b5 + 2 H2O (R07505). Catalysed by Delta7-sterol 5-desaturase: SC5D.
Enzyme N6-(dihydrolipoyl)lysine + NAD+ <=> Enzyme N6-(lipoyl)lysine + NADH + H+ (R07618, EC 1.8.1.4). Catalysed by dihydrolipoyl dehydrogenase: DLD.

## Other genes on the map
PDHX (105814540): dihydrolipoamide dehydrogenase-binding protein of pyruvate dehydrogenase complex [K13997]
BPNT2 (105824105): inositol monophosphatase 3 [K15759; EC 3.1.3.7]

## Modules complete in this genome
C10-C20 isoprenoid biosynthesis, non-plant eukaryotes (M00367)
C5 isoprenoid biosynthesis, mevalonate pathway (M00095)
Heme biosynthesis, animals and fungi, glycine => heme (M00868)
